One subsystem of iMK_draft06 (jdtibochab/sensitivityAnalysis), a genome-scale metabolic model of an organism or community that the file does not name: 13 reactions and 43 genes.
The model file names no subsystems; reactions are grouped by the subsystem or pathway that their identifiers have in BiGG, VMH, KEGG or MetaCyc, so a group may be only a fragment of its pathway.

1. ATP synthase, EC 3.6.3.14
   ADP C10H12N5O10P2 [chloroplast] + 4 H+ [thylakoid] + Phosphate [chloroplast] -> ATP C10H12N5O13P3 [chloroplast] + 3 H+ [chloroplast] + H2O [thylakoid]
   Genes: CylT001075-RA or CylT002314-RA or CylT003244-RA or CylT003397-RA or CylT005061-RA or CylT006712-RA or CylT007302-RA or CylT008338-RA or CylT010474-RA or CylT012024-RA or CylT012626-RA or CylT013196-RA or CylT013782-RA or CylT015929-RA or CylT016024-RA or CylT016025-RA or CylT016178-RA or CylT016180-RA or CylT016182-RA or CylT018339-RA or CylT018387-RA or CylT019668-RA or CylT019989-RA or CylT020436-RA or CylT023638-RA or CylT024991-RA or CylT027526-RA or CylT028063-RA

2. Ferredoxin---NADP+ reductase, EC 1.18.1.2
   H+ + NADP+ + 2 Reduced ferredoxin <-> NADPH + 2 Oxidized ferredoxin  (cytosol)
   Genes: CylT002262-RA or CylT016021-RA or CylT027543-RA or CylT028043-RA

3. Succinate dehydrogenase (chloroplast), EC 1.3.5.1
   FAD + Succinate -> FADH2 + Fumarate  (chloroplast)
   Genes: CylT009477-RA or CylT018195-RA or CylT024294-RA or CylT026020-RA or CylT027803-RA or CylT029366-RA

4. ATP synthase, EC 3.6.1.15, 3.6.1.3, 3.6.1.5
   ADP C10H12N5O10P2 [chloroplast] + 4.67 H+ [thylakoid] + Phosphate [chloroplast] <-> ATP C10H12N5O13P3 [chloroplast] + 3.67 H+ [chloroplast] + H2O [chloroplast]

5. NADH:plastoquinone reductase (non-electrogenic)
   H+ [chloroplast] + NADH [chloroplast] + Plastoquinone [thylakoid] -> NAD+ [chloroplast] + Plastoquinol [thylakoid]
   Genes: CylT002065-RA or CylT012696-RA or CylT026396-RA
   Note: Reaction included by getModelFromHomology Closed in the default model.

6. Plastid terminal oxidase
   O2 [chloroplast] + 2 Plastoquinol [thylakoid] -> 2 H2O [chloroplast] + 2 Plastoquinone [thylakoid]
   Genes: CylT000627-RA or CylT006454-RA
   Note: Reaction included by getModelFromHomology Closed in the default model.

7. Cyclic electron flow
   2 H+ [chloroplast] + Plastoquinone [thylakoid] + 2 Reduced ferredoxin [chloroplast] -> 2 Oxidized ferredoxin [chloroplast] + Plastoquinol [thylakoid]

8. Ferredoxin/NADPH oxidase
   NADPH + 2 Oxidized ferredoxin -> H+ + NADP+ + 2 Reduced ferredoxin  (chloroplast)

9. Ferredoxin/NADP+ reductase, EC 1.18.1.2
   1.025 H+ + 0.975 NADP+ + 0.025 O2 + 2 Reduced ferredoxin -> 0.025 Hydrogen peroxide + 0.975 NADPH + 2 Oxidized ferredoxin  (chloroplast)

10. Photosystem I
   2 Oxidized ferredoxin [chloroplast] + 2 Photon [chloroplast] + 2 Plastocyanin(Cu+) [thylakoid] -> 2 Reduced ferredoxin [chloroplast] + 2 Plastocyanin(Cu2+) [thylakoid]

11. Mehler reaction, EC 1.6.3.2
   2 H+ + O2 + 2 Reduced ferredoxin -> Hydrogen peroxide + 2 Oxidized ferredoxin  (chloroplast) Closed in the default model.

12. Cytochrome b6/f complex
   1.95 H+ [chloroplast] + 0.0125 O2 [chloroplast] + Plastoquinol [thylakoid] + 1.95 Plastocyanin(Cu2+) [thylakoid] -> 3.9 H+ [thylakoid] + 0.025 H2O [chloroplast] + Plastoquinone [thylakoid] + 1.95 Plastocyanin(Cu+) [thylakoid]

13. Photosystem II
   4 H+ [chloroplast] + 2 H2O [thylakoid] + 4 Photon [chloroplast] + 2 Plastoquinone [thylakoid] -> 4 H+ [thylakoid] + 2 Plastoquinol [thylakoid] + O2 [thylakoid]

Genes: CylT002065-RA, CylT012696-RA, CylT026396-RA, CylT000627-RA, CylT006454-RA, CylT001075-RA, CylT002314-RA, CylT003244-RA, CylT003397-RA, CylT005061-RA, CylT006712-RA, CylT007302-RA, CylT008338-RA, CylT010474-RA, CylT012024-RA, CylT012626-RA, CylT013196-RA, CylT013782-RA, CylT015929-RA, CylT016024-RA, CylT016025-RA, CylT016178-RA, CylT016180-RA, CylT016182-RA, CylT018339-RA, CylT018387-RA, CylT019668-RA, CylT019989-RA, CylT020436-RA, CylT023638-RA, CylT024991-RA, CylT027526-RA, CylT028063-RA, CylT002262-RA, CylT016021-RA, CylT027543-RA, CylT028043-RA, CylT009477-RA, CylT018195-RA, CylT024294-RA, CylT026020-RA, CylT027803-RA, CylT029366-RA

Subsystem: Photosynthesis